Lysine biosynthesis - Xylella fastidiosa subsp. fastidiosa GB514
KEGG pathway xff00300
Organism: Xylella fastidiosa subsp. fastidiosa GB514 (Prokaryotes > Bacteria > other Gammaproteobacteria > Xylella)
Derived from the reference map by orthology, which does not show that the pathway is active here.
Class: Metabolism > Amino acid metabolism

[Lysine biosynthesis, succinyl-DAP pathway, aspartate => lysine (module M00016, complete in this genome)]
1. L-Aspartate => 4-Phospho-L-aspartate. ATP + L-Aspartate <=> ADP + 4-Phospho-L-aspartate (R00480, EC 2.7.2.4). Catalysed by bifunctional aspartokinase / homoserine dehydrogenase 1: thrA (XFLM_00425); bifunctional diaminopimelate decarboxylase / aspartate kinase: XFLM_07435.
2. 4-Phospho-L-aspartate => L-Aspartate 4-semialdehyde. L-Aspartate 4-semialdehyde + Orthophosphate + NADP+ <=> 4-Phospho-L-aspartate + NADPH + H+ (R02291, EC 1.2.1.11). Catalysed by aspartate-semialdehyde dehydrogenase: XFLM_08580.
3. L-Aspartate 4-semialdehyde => (2S,4S)-4-Hydroxy-2,3,4,5-tetrahydrodipicolinate. L-Aspartate 4-semialdehyde + Pyruvate <=> (2S,4S)-4-Hydroxy-2,3,4,5-tetrahydrodipicolinate + H2O (R10147, EC 4.3.3.7). Catalysed by 4-hydroxy-tetrahydrodipicolinate synthase: XFLM_03025.
4. (2S,4S)-4-Hydroxy-2,3,4,5-tetrahydrodipicolinate => 2,3,4,5-Tetrahydrodipicolinate. 2,3,4,5-Tetrahydrodipicolinate + NAD+ + H2O <=> (2S,4S)-4-Hydroxy-2,3,4,5-tetrahydrodipicolinate + NADH + H+ (R04198, EC 1.17.1.8). Catalysed by 4-hydroxy-tetrahydrodipicolinate reductase: XFLM_07380. Alternatively: 2,3,4,5-Tetrahydrodipicolinate + NADP+ + H2O <=> (2S,4S)-4-Hydroxy-2,3,4,5-tetrahydrodipicolinate + NADPH + H+ (R04199, EC 1.17.1.8). Catalysed by 4-hydroxy-tetrahydrodipicolinate reductase: XFLM_07380.
5. 2,3,4,5-Tetrahydrodipicolinate => N-Succinyl-2-L-amino-6-oxoheptanedioate. Succinyl-CoA + 2,3,4,5-Tetrahydrodipicolinate + H2O <=> CoA + N-Succinyl-2-L-amino-6-oxoheptanedioate (R04365, EC 2.3.1.117). Catalysed by 2,3,4,5-tetrahydropyridine-2,6-dicarboxylate N-succinyltransferase: dapD (XFLM_05695).
6. N-Succinyl-2-L-amino-6-oxoheptanedioate <=> N-Succinyl-LL-2,6-diaminoheptanedioate. N-Succinyl-LL-2,6-diaminoheptanedioate + 2-Oxoglutarate <=> N-Succinyl-2-L-amino-6-oxoheptanedioate + L-Glutamate (R04475, EC 2.6.1.17). Catalysed by acetylornithine/N-succinyldiaminopimelate aminotransferase: argD (XFLM_08830).
7. N-Succinyl-LL-2,6-diaminoheptanedioate => LL-2,6-Diaminoheptanedioate. N-Succinyl-LL-2,6-diaminoheptanedioate + H2O <=> Succinate + LL-2,6-Diaminoheptanedioate (R02734, EC 3.5.1.18). Catalysed by succinyl-diaminopimelate desuccinylase: XFLM_05705.
8. LL-2,6-Diaminoheptanedioate <=> meso-2,6-Diaminoheptanedioate (R02735, EC 5.1.1.7). Catalysed by diaminopimelate epimerase: dapF (XFLM_09085).
9. meso-2,6-Diaminoheptanedioate => L-Lysine. meso-2,6-Diaminoheptanedioate <=> L-Lysine + CO2 (R00451, EC 4.1.1.20). Catalysed by bifunctional diaminopimelate decarboxylase / aspartate kinase: XFLM_07435.

[Further reactions]
- meso-2,6-Diaminoheptanedioate => UDP-N-acetylmuramoyl-L-alanyl-gamma-D-glutamyl-meso-2,6-diaminopimelate. ATP + UDP-N-acetylmuramoyl-L-alanyl-D-glutamate + meso-2,6-Diaminoheptanedioate <=> ADP + Orthophosphate + UDP-N-acetylmuramoyl-L-alanyl-gamma-D-glutamyl-meso-2,6-diaminopimelate (R02788, EC 6.3.2.13). Catalysed by UDP-N-acetylmuramoyl-L-alanyl-D-glutamate--2,6-diaminopimelate ligase: murE (XFLM_03815).
- UDP-N-acetylmuramoyl-L-alanyl-gamma-D-glutamyl-meso-2,6-diaminopimelate => UDP-N-acetylmuramoyl-L-alanyl-D-glutamyl-6-carboxy-L-lysyl-D-alanyl-D-alanine. ATP + UDP-N-acetylmuramoyl-L-alanyl-gamma-D-glutamyl-meso-2,6-diaminopimelate + D-Alanyl-D-alanine <=> ADP + Orthophosphate + UDP-N-acetylmuramoyl-L-alanyl-D-glutamyl-6-carboxy-L-lysyl-D-alanyl-D-alanine (R04617, EC 6.3.2.10). Catalysed by UDP-N-acetylmuramoyl-tripeptide--D-alanyl-D-alanine ligase: XFLM_03810.
- L-Homoserine <=> L-Aspartate 4-semialdehyde. L-Homoserine + NAD+ <=> L-Aspartate 4-semialdehyde + NADH + H+ (R01773, EC 1.1.1.3). Catalysed by bifunctional aspartokinase / homoserine dehydrogenase 1: thrA.
- L-Homoserine <=> L-Aspartate 4-semialdehyde. L-Homoserine + NADP+ <=> L-Aspartate 4-semialdehyde + NADPH + H+ (R01775, EC 1.1.1.3). Catalysed by bifunctional aspartokinase / homoserine dehydrogenase 1: thrA.

[Modules complete in this genome]
- Lysine biosynthesis, succinyl-DAP pathway, aspartate => lysine (M00016)
